One subsystem of allOutput (diCenzo-GC/S_meliloti_pSymA_swapping), a genome-scale metabolic model of an organism or community that the file does not name: 16 reactions and 21 genes.
The model file names no subsystems; reactions are grouped by the subsystem or pathway that their identifiers have in BiGG, VMH, KEGG or MetaCyc, so a group may be only a fragment of its pathway.

reaction | equation | compartment | EC | gene rule | PMID
D-Xylonate hydro-lyase | D-Xylonate → H2O + 2-Dehydro-3-deoxy-D-xylonate | cytosol | 4.2.1.82 | sma0235 | -
ATP:L-ribulose 5-phosphotransferase | ATP + L-Ribulose ⇌ ADP + L-ribulose-5-phosphate | cytosol | 2.7.1.16 | smb20852 | -
D-Galacturonate ketol-isomerase | D-Galacturonate ⇌ D-Tagaturonate | cytosol | 5.3.1.12 | smb21354 | -
D-Altronate hydro-lyase | D-Altronate → H2O + 2-keto-3-deoxygluconate | cytosol | 4.2.1.7 | smc02776 | -
D-mannonate hydro-lyase | D-Mannonate → H2O + 2-keto-3-deoxygluconate | cytosol | 4.2.1.8 | smb20446 | -
ATP:D-ribulose 5-phosphotransferase | ATP + D-Ribulose ⇌ ADP + D-Ribulose5-phosphate | cytosol | 2.7.1.16, 2.7.1.47 | smc01503 or smb20852 or smc01618 | -
ATP:L-rhamnulose 1-phosphotransferase | ATP + L-Lyxulose ⇌ ADP + L-Xylulose 1-phosphate | cytosol | 2.7.1.5 | smb20489 | -
D-Mannonate:NAD+ 5-oxidoreductase | NAD + D-Mannonate ⇌ H+ + NADH + D-Fructuronate | cytosol | 1.1.1.57 | smb20749 | -
D-Glucuronate ketol-isomerase | Glucuronate ⇌ D-Fructuronate | cytosol | 5.3.1.12 | smb21354 | -
2,5-dioxopentanoate:NADP+ 5-oxidoreductase | H2O + NADP + 2,5-Dioxopentanoate → 2 H+ + NADPH + 2-Oxoglutarate | cytosol | 1.2.1.26, 1.2.1.3 | smb20262 or smb20891 | -
D-Xylose ketol-isomerase | Xylose ⇌ D-Lyxulose | cytosol | 5.3.1.5 | smc03163 | -
ATP:D-xylulose 5-phosphotransferase | ATP + D-Lyxulose ⇌ ADP + D-Xylulose5-phosphate | cytosol | 2.7.1.17 | smc03164 or smc02334 | -
Xylitol:NAD+ 2-oxidoreductase (D-xylulose-forming) | NAD + Xylitol ⇌ H+ + D-Lyxulose + NADH | cytosol | 1.1.1.9 | smc01992 | -
D-arabinitol:NAD 4-oxidoreductase | NAD + D-Lyxitol ⇌ H+ + D-Lyxulose + NADH | cytosol | 1.1.1.11 | smc01500 | -
UTP:alpha-D-glucose-1-phosphate uridylyltransferase | Glucose-1-phosphate + UTP ⇌ PPi + UDP-glucose | cytosol | 2.7.7.9 | smc04023 or smb20960 | -
UDPglucose:NAD+ oxidoreductase | H2O + 2 NAD + UDP-glucose ⇌ 3 H+ + 2 NADH + UDPglucuronate | cytosol | 1.1.1.22 | smb21051 or smb21256 or smc02641 | -

Subsystem: Pentose and glucuronate interconversions